Fatty acid biosynthesis in Lactiplantibacillus plantarum
Subsystem of Lactobacillus plantarum strain Nizo2494 (Tjmoutinho/Lactobacillus), a genome-scale metabolic model of Lactiplantibacillus plantarum. It holds 18 reactions and 5 genes.
The model file names no subsystems; reactions are grouped by the subsystem or pathway that their identifiers have in BiGG, VMH, KEGG or MetaCyc, so a group may be only a fragment of its pathway.

reaction | equation | compartment | EC | gene rule | PMID
rxn05324_c: Dodecanoyl-[acyl-carrier protein]:malonyl-CoA C-acyltransferase(decarboxylating, oxoacyl- and enoyl-reducing) | NADH + 2 H+ + (2E)-Dodecenoyl-[acp] -> NAD + Dodecanoyl-ACP | cytosol | 1.3.1.9, 2.3.1.86 | 1590_._205_._peg_._118 | -
rxn05345_c: dodecanoyl-[acyl-carrier-protein]:malonyl-[acyl-carrier-protein] C-acyltransferase (decarboxylating) | Dodecanoyl-ACP + Malonyl-acyl-carrierprotein- -> CO2 + 3-oxotetradecanoyl-acp + ACP | cytosol | 2.3.1.179, 2.3.1.180, 2.3.1.41 | (1590_._205_._peg_._1033 or 1590_._205_._peg_._128) and 1590_._205_._peg_._124 | -
rxn05458_c: [Acyl-carrier-protein] acetyltransferase | CoA + H+ + hexadecanoyl-acp <-> Palmitoyl-CoA + ACP | cytosol | - | 1590_._205_._peg_._126 | -
rxn05465_c: Malonyl-CoA:[acyl-carrier-protein] S-malonyltransferase | H+ + Malonyl-CoA + ACP <-> CoA + Malonyl-acyl-carrierprotein- | cytosol | 2.3.1.39, 2.3.1.85, 2.3.1.86 | 1590_._205_._peg_._126 | -
rxn05346_c: butyryl-[acyl-carrier protein]:malonyl-[acyl-carrier-protein] C-acyltransferase (decarboxylating) | Butyryl-ACP + Malonyl-acyl-carrierprotein- -> CO2 + 3-Oxohexanoyl-[acp] + ACP | cytosol | 2.3.1.179, 2.3.1.180, 2.3.1.41 | (1590_._205_._peg_._1033 or 1590_._205_._peg_._128) and 1590_._205_._peg_._124 | -
rxn05349_c: acetyl-CoA:[acyl-carrier-protein] S-acetyltransferase | Acetyl-CoA + ACP <-> CoA + Acetyl-ACP | cytosol | 2.3.1.179, 2.3.1.180, 2.3.1.38 | (1590_._205_._peg_._1033 or 1590_._205_._peg_._128) and 1590_._205_._peg_._124 | -
rxn05347_c: Acyl-[acyl-carrier-protein]:malonyl-[acyl-carrier-protein] C-acyltransferase (decarboxylating) | Malonyl-acyl-carrierprotein- + Acetyl-ACP -> CO2 + Acetoacetyl-ACP + ACP | cytosol | 2.3.1.179, 2.3.1.180, 2.3.1.41 | (1590_._205_._peg_._1033 or 1590_._205_._peg_._128) and 1590_._205_._peg_._124 | -
rxn05350_c: hexanoyl-[acyl-carrier protein]:malonyl-[acyl-carrier-protein] C-acyltransferase (decarboxylating) | H+ + Hexanoyl-ACP + Malonyl-acyl-carrierprotein- -> CO2 + 3-oxooctanoyl-acp + ACP | cytosol | 2.3.1.179, 2.3.1.180, 2.3.1.41 | (1590_._205_._peg_._1033 or 1590_._205_._peg_._128) and 1590_._205_._peg_._124 | -
rxn05348_c: Decanoyl-[acyl-carrier protein]:malonyl-[acyl-carrier-protein] C-acyltransferase (decarboxylating) | Decanoyl-ACP + Malonyl-acyl-carrierprotein- -> CO2 + 3-oxododecanoyl-acp + ACP | cytosol | 2.3.1.179, 2.3.1.180, 2.3.1.41 | (1590_._205_._peg_._1033 or 1590_._205_._peg_._128) and 1590_._205_._peg_._124 | -
rxn05344_c: Tetradecanoyl-[acyl-carrier protein]:malonyl-[acyl-carrier-protein] C-acyltransferase (decarboxylating) | Myristoyl-ACP + Malonyl-acyl-carrierprotein- -> CO2 + 3-oxohexadecanoyl-acp + ACP | cytosol | 2.3.1.179, 2.3.1.180, 2.3.1.41 | (1590_._205_._peg_._1033 or 1590_._205_._peg_._128) and 1590_._205_._peg_._124 | -
rxn05343_c: Octanoyl-[acyl-carrier protein]:malonyl-[acyl-carrier-protein] C-acyltransferase (decarboxylating) | Octanoyl-ACP + Malonyl-acyl-carrierprotein- -> CO2 + 3-oxodecanoyl-acp + ACP | cytosol | 2.3.1.179, 2.3.1.180, 2.3.1.41 | (1590_._205_._peg_._1033 or 1590_._205_._peg_._128) and 1590_._205_._peg_._124 | -
rxn05327_c: Decanoyl-[acyl-carrier protein]:malonyl-CoA C-acyltransferase(decarboxylating, oxoacyl- and enoyl-reducing) | NADH + 2 H+ + (2E)-Decenoyl-[acp] -> NAD + Decanoyl-ACP | cytosol | 1.3.1.9, 2.3.1.86 | 1590_._205_._peg_._118 | -
rxn05322_c: Butyryl-[acyl-carrier protein]:malonyl-CoA C-acyltransferase(decarboxylating, oxoacyl- and enoyl-reducing) | NADH + 2 H+ + But-2-enoyl-[acyl-carrier protein] -> NAD + Butyryl-ACP | cytosol | 1.3.1.9, 2.3.1.86 | 1590_._205_._peg_._118 | -
rxn07579_c: rxn07579 | NADH + H+ + (2E)-Octadecenoyl-[acp] <-> NAD + Stearoyl-[acyl-carrier protein] | cytosol | 1.3.1.-, 1.3.1.9 | 1590_._205_._peg_._118 | -
rxn05325_c: Octanoyl-[acyl-carrier protein]:malonyl-CoA C-acyltransferase(decarboxylating, oxoacyl- and enoyl-reducing) | NADH + H+ + (2E)-Octenoyl-[acp] -> NAD + Octanoyl-ACP | cytosol | 1.3.1.9, 2.3.1.86 | 1590_._205_._peg_._118 | -
rxn05328_c: Hexadecanoyl-[acyl-carrier protein]:malonyl-CoA C-acyltransferase(decarboxylating, oxoacyl- and enoyl-reducing) | NADH + H+ + (2E)-Hexadecenoyl-[acp] -> NAD + hexadecanoyl-acp | cytosol | 1.3.1.9, 2.3.1.86 | 1590_._205_._peg_._118 | -
rxn05323_c: Tetradecanoyl-[acyl-carrier protein]:malonyl-CoA C-acyltransferase(decarboxylating, oxoacyl- and enoyl-reducing) | NADH + 2 H+ + (2E)-Tetradecenoyl-[acp] -> NAD + Myristoyl-ACP | cytosol | 1.3.1.9, 2.3.1.86 | 1590_._205_._peg_._118 | -
rxn05326_c: Hexanoyl-[acyl-carrier protein]:malonyl-CoA C-acyltransferase(decarboxylating, oxoacyl- and enoyl-reducing) | NADH + H+ + (2E)-Hexenoyl-[acp] -> NAD + Hexanoyl-ACP | cytosol | 1.3.1.9, 2.3.1.86 | 1590_._205_._peg_._118 | -

Genes: 1590_._205_._peg_._1033, 1590_._205_._peg_._128, 1590_._205_._peg_._124, 1590_._205_._peg_._118, 1590_._205_._peg_._126